pyruvate fermentation to isobutanol (engineered) in an organism or community that the file does not name
Subsystem of filtered-Reactions.tbl (DriesClose/Validation-PaRMMoSaHN), a genome-scale metabolic model of an organism or community that the file does not name. It holds 36 reactions and 12 genes.

- NAD + Ethanol <-> H+ + NADH + Acetaldehyde in the cytosol. Ethanol:NAD+ oxidoreductase (EC 1.1.1.1), encoded by KMAKEL_11665.
- NAD + Glycerol <-> H+ + NADH + D-Glyceraldehyde in the cytosol. Glycerol:NAD+ oxidoreductase (EC 1.1.1.1), encoded by KMAKEL_02950 or KMAKEL_11665 or KMAKEL_13125.
- NAD + Retinol <-> H+ + NADH + Retinal in the cytosol. Retinol:NAD+ oxidoreductase (EC 1.1.1.1), encoded by KMAKEL_11665.
- H+ + NADH + Propanal <-> NAD + Optal in the cytosol. Propane-1,3-diol:NAD+ 1-oxidoreductase (EC 1.1.1.1), encoded by KMAKEL_07150 or KMAKEL_11665 or KMAKEL_13690 or KMAKEL_18435 or KMAKEL_18440.
- NAD + 2-phenylethanol <-> H+ + NADH + alpha-Tolualdehyde in the cytosol. Phenylethylalcohol:NAD+ oxidoreductase (EC 1.1.1.1), encoded by KMAKEL_11665.
- NAD + Tyrosol <-> H+ + NADH + 4-Hydroxyphenylacetaldehyde in the cytosol. 4-Hydroxyphenylethanol:NAD+ oxidoreductase (EC 1.1.1.1), encoded by KMAKEL_11665.
- NAD + 5beta-Cholestane-3alpha,7alpha,26-triol <-> H+ + NADH + 3alpha,7alpha-Dihydroxy-5beta-cholestan-26-al in the cytosol. rxn03282 (EC 1.1.1.1), encoded by KMAKEL_11665.
- NAD + 3,4-Dihydroxyphenylethyleneglycol <-> H+ + NADH + 3,4-Dihydroxymandelaldehyde in the cytosol. 3,4-Dihydroxyphenylethyleneglycol:NAD+ oxidoreductase (EC 1.1.1.1), encoded by KMAKEL_11665.
- NAD + Isoamyl alcohol <-> H+ + NADH + 3-Methylbutanal in the cytosol. 3-Methylbutanol:NAD(P) oxidoreductase (EC 1.1.1.1), encoded by KMAKEL_11665.
- NAD + 1-Naphthalenemethanol <-> H+ + NADH + 1-Naphthaldehyde in the cytosol. 1-hydroxymethylnaphthalene:NAD+ oxidoreductase (EC 1.1.1.1), encoded by KMAKEL_11665.
- NAD + (2-Naphthyl)methanol <-> H+ + NADH + 2-Naphthaldehyde in the cytosol. (2-naphthyl)methanol:NAD+ oxidoreductase (EC 1.1.1.1), encoded by KMAKEL_11665.
- H+ + NADH + Chloral hydrate -> H2O + NAD + Trichloroethanol in the cytosol. Trichloroethanol:NAD+ oxidoreductase (EC 1.1.1.1), encoded by KMAKEL_11665.
- H+ + NADH + Aldophosphamide <-> NAD + Alcophosphamide in the cytosol. alcophosphamide:NAD+ oxidoreductase (EC 1.1.1.1), encoded by KMAKEL_11665.
- NAD + 2-Phenyl-1,3-propanediol monocarbamate <-> H+ + NADH + 3-Carbamoyl-2-phenylpropionaldehyde in the cytosol. 2-phenyl-1,3-propanediol monocarbamate:NAD+ oxidoreductase (EC 1.1.1.1), encoded by KMAKEL_11665.
- NAD + 4-Hydroxy-5-phenyltetrahydro-1,3-oxazin-2-one <-> H+ + NADH + 5-Phenyl-1,3-oxazinane-2,4-dione in the cytosol. 4-hydroxy-5-phenyltetrahydro-1,3-oxazin-2-one:NAD+ oxidoreductase (EC 1.1.1.1), encoded by KMAKEL_11665.
- NAD + trans-3-Chloro-2-propene-1-ol <-> H+ + NADH + 3-Chloroallyl aldehyde in the cytosol. trans-3-Chloro-2-propene-1-ol:NAD+ oxidoreductase (EC 1.1.1.1), encoded by KMAKEL_11665.
- NAD + cis-3-Chloro-2-propene-1-ol <-> H+ + NADH + cis-3-Chloroallyl aldehyde in the cytosol. cis-3-Chloro-2-propene-1-ol:NAD+ oxidoreductase (EC 1.1.1.1), encoded by KMAKEL_11665.
- NADP + (2R)-2,3-dihydroxy-3-methylbutanoate <-> H+ + NADPH + (2S)-2-hydroxy-2-methyl-3-oxobutanoate in the cytosol. (R)-2,3-Dihydroxy-3-methylbutanoate:NADP+ oxidoreductase (isomerizing) (EC 1.1.1.86, 1.1.1.89), encoded by KMAKEL_00840.
- TPP + (2S)-2-hydroxy-2-methyl-3-oxobutanoate <-> Pyruvate + 2-Hydroxyethyl-ThPP in the cytosol. (S)-2-Acetolactate pyruvate-lyase (carboxylating) (EC 2.2.1.6, 4.1.3.18), encoded by KMAKEL_08775 or KMAKEL_13665 or KMAKEL_18095.
- 2 Pyruvate + H+ -> CO2 + ALCTT in the cytosol. pyruvate:pyruvate acetaldehydetransferase (decarboxylating) (EC 2.2.1.6, 4.1.3.18), encoded by KMAKEL_08775 or KMAKEL_13665 or KMAKEL_18095.
- ALCTT + TPP <-> Pyruvate + 2-Hydroxyethyl-ThPP in the cytosol. 2-Acetolactate pyruvate-lyase (carboxylating) (EC 2.2.1.6, 4.1.3.18), encoded by KMAKEL_08775 or KMAKEL_13665 or KMAKEL_18095.
- Pyruvate + H+ + TPP -> CO2 + 2-Hydroxyethyl-ThPP in the cytosol. pyruvate:thiamin diphosphate acetaldehydetransferase (decarboxylating) (EC 2.2.1.6, 4.1.3.18), encoded by KMAKEL_08775 or KMAKEL_13665 or KMAKEL_18095.
- 2-Hydroxyethyl-ThPP + 2-Oxobutyrate <-> TPP + 2-Aceto-2-hydroxybutanoate in the cytosol. (S)-2-Aceto-2-hydroxybutanoate pyruvate-lyase (carboxylating) (EC 2.2.1.6, 4.1.3.18), encoded by KMAKEL_08775 or KMAKEL_13665 or KMAKEL_18095.
- 2-Aceto-2-hydroxybutanoate <-> (R)-3-Hydroxy-3-methyl-2-oxopentanoate in the cytosol. (S)-2-Aceto-2-hydroxybutanoate:NADP+ oxidoreductase (isomerizing) (EC 1.1.1.86, 1.1.1.89), encoded by KMAKEL_00840.
- NADP + 2,3-Dihydroxy-3-methylvalerate <-> H+ + NADPH + (R)-3-Hydroxy-3-methyl-2-oxopentanoate in the cytosol. (R)-2,3-Dihydroxy-3-methylpentanoate:NADP+ oxidoreductase (isomerizing) (EC 1.1.1.86, 1.1.1.89), encoded by KMAKEL_00840.
- H+ + NADPH + 2-Aceto-2-hydroxybutanoate <-> NADP + 2,3-Dihydroxy-3-methylvalerate in the cytosol. ketol-acid reductoisomerase (2-Acetolactate) (EC 1.1.1.86, 1.1.1.89), encoded by KMAKEL_00840.
- 2,3-Dihydroxy-3-methylvalerate -> H2O + 3MOP in the cytosol. (R)-2,3-Dihydroxy-3-methylpentanoate hydro-lyase (EC 4.2.1.9), encoded by KMAKEL_18090.
- H+ + 3MOP -> CO2 + 2-Methylbutanal in the cytosol. (3S)-3-Methyl-2-oxopentanoate carboxy-lyase (EC 4.1.1.72), no gene assigned.
- 2,3-Dihydroxy-3-methylvalerate -> H2O + (R)-2-Oxo-3-methylpentanoate in the cytosol. dihydroxy-acid dehydratase (2,3-dihydroxy-3-methylpentanoate) (EC 4.2.1.9), encoded by KMAKEL_18090.
- Pyruvate + H+ + 2-Oxobutyrate -> CO2 + 2-Aceto-2-hydroxybutanoate in the cytosol. pyruvate:2-oxobutanoate acetaldehydetransferase (decarboxylating) (EC 2.2.1.6, 4.1.3.18), encoded by KMAKEL_08775 or KMAKEL_13665 or KMAKEL_18095.
- 2 Pyruvate + H+ -> CO2 + (2S)-2-hydroxy-2-methyl-3-oxobutanoate in the cytosol. pyruvate:pyruvate acetaldehydetransferase (decarboxylating) (EC 2.2.1.6, 4.1.3.18), encoded by KMAKEL_08775 or KMAKEL_13665 or KMAKEL_18095.
- (2S)-2-hydroxy-2-methyl-3-oxobutanoate <-> 2-Oxo-3-hydroxyisovalerate in the cytosol. (S)-2-Acetolactate methylmutase (EC 1.1.1.86, 1.1.1.89), encoded by KMAKEL_00840.
- NADP + 2,3-Dihydroxy-isovalerate <-> H+ + NADPH + 2-Oxo-3-hydroxyisovalerate in the cytosol. (R)-2,3-Dihydroxy-3-methylbutanoate:NADP+ oxidoreductase (isomerizing) (EC 1.1.1.86, 1.1.1.89), encoded by KMAKEL_00840.
- ALCTT + H+ + NADPH -> NADP + 2,3-Dihydroxy-isovalerate in the cytosol. 2,3-Dihydroxy-3-methylbutanoate:NADP+ oxidoreductase (isomerizing) (EC 1.1.1.86, 1.1.1.89), encoded by KMAKEL_00840.
- 2,3-Dihydroxy-isovalerate -> H2O + 3-Methyl-2-oxobutanoate in the cytosol. 2,3-Dihydroxy-3-methylbutanoate hydro-lyase (EC 4.2.1.9), encoded by KMAKEL_18090.
- (2R)-2,3-dihydroxy-3-methylbutanoate -> H2O + 3-Methyl-2-oxobutanoate in the cytosol. (R)-2,3-Dihydroxy-3-methylbutanoate hydro-lyase (EC 4.2.1.9), encoded by KMAKEL_18090.

Genes: KMAKEL_08775, KMAKEL_13665, KMAKEL_18095, KMAKEL_11665, KMAKEL_02950, KMAKEL_13125, KMAKEL_18090, KMAKEL_07150, KMAKEL_13690, KMAKEL_18435, KMAKEL_18440, KMAKEL_00840